One subsystem of Lactobacillus crispatus 125-2-CHN (Tjmoutinho/Lactobacillus), a genome-scale metabolic model of Lactobacillus crispatus: 6 reactions and 1 gene.
The model file names no subsystems; reactions are grouped by the subsystem or pathway that their identifiers have in BiGG, VMH, KEGG or MetaCyc, so a group may be only a fragment of its pathway.

1. hydroxycinnamoyl-CoA:anthocyanidin 3,5-diglucoside 5-O-glucoside-6'''-O-hydroxycinnamoyltransferase, EC 2.3.1.153
   4-Coumaroyl-CoA + Pelargonin ⇌ CoA + Pelargonidin 3-O-beta-D-glucoside 5-O-(6-coumaroyl-beta-D-glucoside)  (cytosol)
   Genes: 575595_._3_._peg_._1580

2. hydroxycinnamoyl-CoA:anthocyanidin 3,5-diglucoside 5-O-glucoside-6'''-O-hydroxycinnamoyltransferase, EC 2.3.1.153
   Caffeoyl-CoA + Cyanin ⇌ CoA + Cyanidin 3-glucoside 5-caffeoylglucoside  (cytosol)
   Genes: 575595_._3_._peg_._1580

3. hydroxycinnamoyl-CoA:anthocyanidin 3,5-diglucoside 5-O-glucoside-6'''-O-hydroxycinnamoyltransferase, EC 2.3.1.153
   Caffeoyl-CoA + Delphin ⇌ CoA + Delphinidin 3-glucoside 5-caffoyl-glucoside  (cytosol)
   Genes: 575595_._3_._peg_._1580

4. hydroxycinnamoyl-CoA:anthocyanidin 3,5-diglucoside 5-O-glucoside-6'''-O-hydroxycinnamoyltransferase, EC 2.3.1.153
   4-Coumaroyl-CoA + Delphin ⇌ CoA + Delphinidin 3-O-beta-D-glucoside 5-O-(6-coumaroyl-beta-D-glucoside)  (cytosol)
   Genes: 575595_._3_._peg_._1580

5. hydroxycinnamoyl-CoA:anthocyanidin 3,5-diglucoside 5-O-glucoside-6'''-O-hydroxycinnamoyltransferase, EC 2.3.1.153
   Caffeoyl-CoA + Pelargonin ⇌ CoA + Pelargonidin 3-glucoside 5-caffeoylglucoside  (cytosol)
   Genes: 575595_._3_._peg_._1580

6. hydroxycinnamoyl-CoA:anthocyanidin 3,5-diglucoside 5-O-glucoside-6'''-O-hydroxycinnamoyltransferase, EC 2.3.1.153
   4-Coumaroyl-CoA + Cyanin ⇌ CoA + Cyanidin 3-O-beta-D-glucoside 5-O-(6-coumaroyl-beta-D-glucoside)  (cytosol)
   Genes: 575595_._3_._peg_._1580

Subsystem: Anthocyanin biosynthesis